methylerythritol phosphate pathway II in Haemophilus parainfluenzae ATCC 33392
Subsystem of Generated by homology with MetaCyc database (JunGeng/Microbiota-D3), a genome-scale metabolic model of Haemophilus parainfluenzae ATCC 33392. It holds 7 reactions and 6 genes.

1. isopentenyl-diphosphate:NAD(P)+ oxidoreductase (ISPH2-RXN), EC 1.17.7.4
   (E)-4-hydroxy-3-methylbut-2-en-1-yl diphosphate + 2 H+ + 2 Reduced-ferredoxins -> isopentenyl diphosphate + 2 Oxidized-ferredoxins + H2O  (system)
   Genes: ispH

2. dimethylallyl-diphosphate:NAD(P)+ oxidoreductase (RXN0-884), EC 1.17.7.4
   (E)-4-hydroxy-3-methylbut-2-en-1-yl diphosphate + 2 H+ + 2 Reduced-ferredoxins -> dimethylallyl diphosphate + 2 Oxidized-ferredoxins + H2O  (system)
   Genes: ispH

3. 1-deoxy-D-xylulose-5-phosphate synthase;1-deoxy-D-xylulose 5-phosphate synthase;1-deoxyxylulose-5-phosphate synthase (DXS-RXN), EC 2.2.1.7
   D-glyceraldehyde 3-phosphate + H+ + pyruvate -> CO2 + 1-deoxy-D-xylulose 5-phosphate  (system)
   Genes: dxs

4. 1-deoxy-D-xylulose 5-phosphate reductoisomerase;1-deoxy-D-ribulose 5-phosphate reductoisomerase (DXPREDISOM-RXN), EC 1.1.1.267
   2-C-methyl-D-erythritol 4-phosphate + NADP+ <-> 1-deoxy-D-xylulose 5-phosphate + NADPH + H+  (system)
   Genes: ispC

5. 2-C-methyl-D-erythritol 4-phosphate cytidylyltransferase;4-diphosphocytidyl-2C-methyl-D-erythritol synthase (2.7.7.60-RXN), EC 2.7.7.60
   2-C-methyl-D-erythritol 4-phosphate + CTP + H+ -> 4-(cytidine 5'-diphospho)-2-C-methyl-D-erythritol + diphosphate  (system)
   Genes: ispD

6. 4-(cytidine 5'-diphospho)-2-C-methyl-D-erythritol kinase;4-diphosphocytidyl-2-C-methyl-D-erythritol kinase (2.7.1.148-RXN), EC 2.7.1.148
   4-(cytidine 5'-diphospho)-2-C-methyl-D-erythritol + ATP -> 2-phospho-4-(cytidine 5'-diphospho)-2-C-methyl-D-erythritol + ADP + H+  (system)
   Genes: ispE

7. 2-C-methyl-D-erythritol 2,4-cyclodiphosphate synthase;2C-methyl-D-erythritol 2,4-cyclodiphosphate synthase (RXN0-302), EC 4.6.1.12
   2-phospho-4-(cytidine 5'-diphospho)-2-C-methyl-D-erythritol -> 2-C-methyl-D-erythritol-2,4-cyclodiphosphate + CMP  (system)
   Genes: ispF